Carbon fixation pathways in prokaryotes in an organism that the file does not name
Subsystem of halo_keggmodel_40 (Halo-GEM), a genome-scale metabolic model of an organism that the file does not name. It holds 26 reactions and 48 genes.

1. formate:NADP+ oxidoreductase, EC 1.17.1.10
   NADP+ + Formate <=> NADPH + CO2 + H+  (system)
   Genes: g2354
   Note: Included by getKEGGModelFromOrganism (using HMMs)

2. ATP:pyruvate,water phosphotransferase, EC 2.7.9.2
   H2O + ATP + Pyruvate <=> Orthophosphate + AMP + Phosphoenolpyruvate  (system)
   Genes: g3685
   Note: Included by getKEGGModelFromOrganism (using HMMs)

3. ATP:pyruvate,phosphate phosphotransferase, EC 2.7.9.1
   ATP + Orthophosphate + Pyruvate <=> Diphosphate + AMP + Phosphoenolpyruvate  (system)
   Genes: g3044
   Note: Included by getKEGGModelFromOrganism (using HMMs)

4. phosphate:oxaloacetate carboxy-lyase (adding phosphate;phosphoenolpyruvate-forming);, EC 4.1.1.31
   Orthophosphate + Oxaloacetate <=> H2O + CO2 + Phosphoenolpyruvate  (system)
   Genes: g0270
   Note: Included by getKEGGModelFromOrganism (using HMMs)

5. Acetate:CoA ligase (AMP-forming), EC 6.2.1.1
   ATP + CoA + Acetate <=> Diphosphate + AMP + Acetyl-CoA  (system)
   Genes: g1128 or g3282
   Note: Included by getKEGGModelFromOrganism (using HMMs)

6. acetyl-CoA:phosphate acetyltransferase, EC 2.3.1.8
   Orthophosphate + Acetyl-CoA <=> CoA + Acetyl phosphate  (system)
   Genes: g0105 or g2904
   Note: Included by getKEGGModelFromOrganism (using HMMs)

7. ATP:acetate phosphotransferase, EC 2.7.2.1, 2.7.2.15
   ATP + Acetate <=> ADP + Acetyl phosphate  (system)
   Genes: g2905 or g0103
   Note: Included by getKEGGModelFromOrganism (using HMMs)

8. Acetyl-CoA:acetyl-CoA C-acetyltransferase, EC 2.3.1.9
   2 Acetyl-CoA <=> CoA + Acetoacetyl-CoA  (system)
   Genes: g2299 or g3280 or g3298 or g2206
   Note: Included by getKEGGModelFromOrganism (using HMMs)

9. (S)-3-Hydroxybutanoyl-CoA:NAD+ oxidoreductase, EC 1.1.1.35
   NAD+ + (S)-3-Hydroxybutanoyl-CoA <=> NADH + H+ + Acetoacetyl-CoA  (system)
   Genes: g2964 or g3307 or g2965 or g1729 or g1628
   Note: Included by getKEGGModelFromOrganism (using HMMs)

10. acetyl-CoA:carbon-dioxide ligase (ADP-forming), EC 6.4.1.2
   ATP + Acetyl-CoA + HCO3- <=> ADP + Orthophosphate + Malonyl-CoA  (system)
   Genes: g0255 or g0079 or g2476 or g3638 or g0078
   Note: Included by getKEGGModelFromOrganism (using HMMs)

11. (S)-malate:NAD+ oxidoreductase, EC 1.1.1.37, 1.1.1.299
   NAD+ + (S)-Malate <=> NADH + Oxaloacetate + H+  (system)
   Genes: g0610
   Note: Included by getKEGGModelFromOrganism (using HMMs)

12. Pyruvate:carbon-dioxide ligase (ADP-forming), EC 6.4.1.1
   ATP + Pyruvate + HCO3- <=> ADP + Orthophosphate + Oxaloacetate  (system)
   Genes: g2704 or g0079
   Note: Included by getKEGGModelFromOrganism (using HMMs)

13. (S)-malate hydro-lyase (fumarate-forming), EC 4.2.1.2
   (S)-Malate <=> H2O + Fumarate  (system)
   Genes: g3905 or g3660
   Note: Included by getKEGGModelFromOrganism (using HMMs)

14. succinate:NAD+ oxidoreductase, EC 1.3.1.6
   NAD+ + Succinate <=> NADH + H+ + Fumarate  (system)
   Genes: g0137
   Note: Included by getKEGGModelFromOrganism (using HMMs)

15. succinate:quinone oxidoreductase, EC 1.3.5.1, 1.3.5.4
   Succinate + Quinone <=> Fumarate + Hydroquinone (C15603)  (system)
   Genes: g3029 or g0137 or g3030 or g0136
   Note: Included by getKEGGModelFromOrganism (using HMMs)

16. citrate hydro-lyase (cis-aconitate-forming), EC 4.2.1.3
   Citrate <=> H2O + cis-Aconitate  (system)
   Genes: g1297 or g3230 or g3689 or g3688
   Note: Included by getKEGGModelFromOrganism (using HMMs)

17. isocitrate hydro-lyase (cis-aconitate-forming), EC 4.2.1.3
   Isocitrate <=> H2O + cis-Aconitate  (system)
   Genes: g1297 or g3230 or g3689 or g3688
   Note: Included by getKEGGModelFromOrganism (using HMMs)

18. propanoyl-CoA:carbon-dioxide ligase (ADP-forming), EC 6.4.1.3
   ATP + Propanoyl-CoA + HCO3- <=> ADP + Orthophosphate + (S)-Methylmalonyl-CoA  (system)
   Genes: g0255 or g0079 or g0253
   Note: Included by getKEGGModelFromOrganism (using HMMs)

19. (S)-3-hydroxybutanoyl-CoA hydro-lyase, EC 4.2.1.17
   (S)-3-Hydroxybutanoyl-CoA <=> H2O + Crotonoyl-CoA  (system)
   Genes: g2964 or g3307 or g2965 or g1729 or g1628 or g0244 or g2509 or g1178
   Note: Included by getKEGGModelFromOrganism (using HMMs)

20. 3-Hydroxypropionyl-CoA hydro-lyase, EC 4.2.1.17, 4.2.1.116
   3-Hydroxypropionyl-CoA <=> H2O + Propenoyl-CoA  (system)
   Genes: g3307 or g2965 or g1729 or g1628 or g0244 or g2509 or g1178
   Note: Included by getKEGGModelFromOrganism (using HMMs)

21. 5-methyltetrahydrofolate:NAD+ oxidoreductase, EC 1.5.1.20
   NAD+ + 5-Methyltetrahydrofolate <=> NADH + H+ + 5,10-Methylenetetrahydrofolate  (system)
   Genes: g1988 or g2505
   Note: Included by getKEGGModelFromOrganism (using HMMs)

22. 5,10-methylenetetrahydrofolate:NADP+ oxidoreductase, EC 1.5.1.5
   NADP+ + 5,10-Methylenetetrahydrofolate <=> NADPH + 5,10-Methenyltetrahydrofolate  (system)
   Genes: g2507 or g3915
   Note: Included by getKEGGModelFromOrganism (using HMMs)

23. 5,10-Methenyltetrahydrofolate 5-hydrolase (decyclizing), EC 3.5.4.9
   H2O + 5,10-Methenyltetrahydrofolate <=> H+ + 10-Formyltetrahydrofolate  (system)
   Genes: g2507 or g3915
   Note: Included by getKEGGModelFromOrganism (using HMMs)

24. 3-hydroxypropionate:NADP+ oxidoreductase, EC 1.1.1.298, 1.1.1.-
   NADP+ + 3-Hydroxypropanoate <=> NADPH + H+ + 3-Oxopropanoate  (system)
   Genes: g2857
   Note: Included by getKEGGModelFromOrganism (using HMMs)

25. Succinate:CoA ligase (ADP-forming), EC 6.2.1.5
   ATP + CoA + Succinate <=> ADP + Orthophosphate + Succinyl-CoA  (system)
   Genes: g3035 or g3034
   Note: Included by getKEGGModelFromOrganism (using HMMs)

26. succinyl-CoA:(S)-malate CoA-transferase, EC 2.8.3.22
   Succinyl-CoA + (S)-Malate <=> Succinate + L-Malyl-CoA  (system)
   Genes: g2670
   Note: Included by getKEGGModelFromOrganism (using HMMs)

Genes: g2354, g3685, g3044, g0105, g2904, g1128, g3282, g2299, g3280, g3298, g2206, g2905, g0103, g0610, g2704, g0079, g0270, g0137, g3035, g3034, g2670, g0255, g2476, g3638, g0078, g3905, g3660, g2507, g3915, g1297, g3230, g3689, g3688, g0253, g2964, g3307, g2965, g1729, g1628, g3029, g3030, g0136, g0244, g2509, g1178, g1988, g2505, g2857